Nitrogen metabolism in Pseudomonas syringae pv. tomato str. DC3000
Subsystem of KBase model GCF_000007805.1, a genome-scale metabolic model of Pseudomonas syringae pv. tomato str. DC3000. It holds 5 reactions and 8 genes.
The model file names no subsystems; reactions are grouped by the subsystem or pathway that their identifiers have in BiGG, VMH, KEGG or MetaCyc, so a group may be only a fragment of its pathway.

reaction | equation | compartment | EC | gene rule | PMID
ammonium-hydroxide:NADP+ oxidoreductase | 3 NADH + 5 H+ + Nitrite -> 2 H2O + 3 NAD + NH3 | cytosol | 1.6.6.-, 1.7.1.15, 1.7.1.4 | nirD [PSPTO_3263] and PSPTO_RS11935 [PSPTO_2301] and nirB [PSPTO_3262] and PSPTO_RS11940 [PSPTO_2302] | -
carbonate hydro-lyase (carbon-dioxide-forming) | H+ + H2CO3 <-> H2O + CO2 | cytosol | 4.2.1.1 | PSPTO_RS07050 [PSPTO_1340] and can [PSPTO_0994] and PSPTO_RS27150 [PSPTO_5255] | -
Nitrite reductase (NAD(P)H) | 3 NADPH + 5 H+ + Nitrite -> 2 H2O + 3 NADP + NH3 | cytosol | 1.7.1.4 | (nirB [PSPTO_3262] and PSPTO_RS11940 [PSPTO_2302]) or nirD [PSPTO_3263] | -
Cyanate C-N-lyase | H+ + H2CO3 + Cyanate <-> CO2 + Carbamate | cytosol | 4.2.1.104 | cynS [PSPTO_1930] | -
carbamate hydro-lyase | 2 H+ + Carbamate <-> CO2 + NH3 | cytosol | 3.5.1.110, 4.2.1.104 | cynS [PSPTO_1930] | -